One subsystem of AOryzifermentans (Anna-cell/mimeco), a genome-scale metabolic model of an organism or community that the file does not name: 3 reactions and 1 gene.

1. rxn04674, EC 2.1.1.163
   S-Adenosyl-L-methionine + Demethylphylloquinone => H+ + S-Adenosyl-homocysteine + Vitamin K1  (cytosol)
   Genes: WP_006115302.1

2. S-adenosylmethione:2-demthylmenaquinole methyltransferase (menaquinone 8), EC 2.1.1.163
   S-Adenosyl-L-methionine + 2-Demethylmenaquinol 8 => H+ + S-Adenosyl-homocysteine + Menaquinol 8  (cytosol)
   Genes: WP_006115302.1

3. RXN-9220, EC 2.1.1.163
   S-Adenosyl-L-methionine + 2-[(2E,6E,10E,14E,18E)-3,7,11,15,19,23-hexamethyltetracosa-2,6,10,14,18,22-hexaen-1-yl]naphthalene-1,4-diol => H+ + S-Adenosyl-homocysteine + Menaquinol6  (cytosol)
   Genes: WP_006115302.1

Subsystem: menaquinol-11 biosynthesis